Pseudomonas_putida_KT2440_SEED_model (auz107/DS_Lab): Cysteine and methionine metabolism
Organism: Pseudomonas putida KT2440
14 reactions and 15 genes.
The model file names no subsystems; reactions are grouped by the subsystem or pathway that their identifiers have in BiGG, VMH, KEGG or MetaCyc, so a group may be only a fragment of its pathway.

1. S-Adenosylmethioninamine:putrescine 3-aminopropyltransferase (rxn01406), EC 2.5.1.16
   Putrescine + S-Adenosylmethioninamine ⇌ H+ + 5-Methylthioadenosine + Spermidine  (cytosol)
   Genes: unknown gene

2. serine O-acetyltransferase (rxn00423), EC 2.3.1.30
   Acetyl-CoA + L-Serine → CoA + O-Acetyl-L-serine  (cytosol)
   Genes: peg.831

3. O3-Acetyl-L-serine acetate-lyase (adding hydrogen sulfide) (rxn00649), EC 2.5.1.65
   H2S + O-Acetyl-L-serine → Acetate + H+ + L-Cysteine  (cytosol)
   Genes: (peg.4510) or (peg.1641)

4. O3-Acetyl-L-serine acetate-lyase (adding hydrogen sulfide) (rxn02246), EC 2.5.1.47
   H2S2O3 + O-Acetyl-L-serine ⇌ Acetate + S-sulfocysteine  (cytosol)
   Genes: peg.1641

5. Acetyl-CoA:L-homoserine O-acetyltransferase (rxn01303), EC 2.3.1.31
   Acetyl-CoA + L-Homoserine → CoA + O-Acetyl-L-homoserine  (cytosol)
   Genes: peg.5028 and peg.5029

6. O-Acetyl-L-homoserine acetate-lyase (adding methanethiol) (rxn00952), EC 2.5.1.49
   H2S + O-Acetyl-L-homoserine → Acetate + H+ + Homocysteine  (cytosol)
   Genes: peg.2503

7. 5-Methyltetrahydrofolate:L-homocysteine S-methyltransferase (rxn00693), EC 2.1.1.14
   Homocysteine + 5-Methyltetrahydrofolate ⇌ L-Methionine + Tetrahydrofolate  (cytosol)
   Genes: peg.2354

8. L-Methionine methanethiol-lyase (deaminating) (rxn00456), EC 4.4.1.11
   H2O + L-Methionine → NH3 + 2-Oxobutyrate + MTTL  (cytosol)
   Genes: peg.1298

9. 5-Methyltetrahydropteroyltri-L-glutamate:L-homocysteine (rxn03052), EC 2.1.1.14
   Homocysteine + 5-Methyltetrahydropteroyltri-L-glutamate ⇌ L-Methionine + Tetrahydropteroyltri-L-glutamate  (cytosol)
   Genes: peg.2672

10. ATP:L-methione S-adenosyltransferase (rxn00126), EC 2.5.1.6
   H2O + ATP + L-Methionine → Phosphate + PPi + S-Adenosyl-L-methionine  (cytosol)
   Genes: peg.4900

11. 2-keto-4-methylthiobutyrate transamination (rxn05108), EC 2.6.1.5
   L-Glutamate + 4-methylthio 2-oxobutyrate ⇌ 2-Oxoglutarate + L-Methionine  (cytosol)
   Genes: (peg.1953) or (peg.3556)

12. O-Succinyl-L-homoserine succinate-lyase (adding cysteine) (rxn05957), EC 2.5.1.48
   H2S + O-Succinyl-L-homoserine ⇌ Succinate + H+ + Homocysteine  (cytosol)
   Genes: (peg.650) or (peg.4533)

13. S-Adenosyl-L-homocysteine hydrolase (rxn00141), EC 3.3.1.1
   H2O + S-Adenosyl-homocysteine ⇌ Homocysteine + Adenosine  (cytosol)
   Genes: AUTOCOMPLETION

14. O-Succinyl-L-homoserine succinate-lyase (adding cysteine) (rxn00740), EC 2.5.1.48
   H2O + O-Succinyl-L-homoserine → NH3 + Succinate + H+ + 2-Oxobutyrate  (cytosol)
   Genes: (peg.650) or (peg.4533)